One subsystem of blankName (saracardoso/Metabolic_Models), a genome-scale metabolic model of Homo sapiens: 455 reactions and 65 genes (part 3 of 3).

307. RE3121R, EC 6.2.1.24
   H+ + NADPH + 3-oxo-docosa-7,10,13,16,19-all-cis-pentaenoyl-CoA ⇌ NADP+ + 3(S)-hydroxy-docosa-7,10,13,16,19-all-cis-pentaenoyl-CoA  (endoplasmic reticulum)
   Genes: ELOVL1
   Evidence: PMID 10970790

308. RE3122R, EC 1.2.1.48
   3(S)-hydroxy-docosa-7,10,13,16,19-all-cis-pentaenoyl-CoA ⇌ H2O + 2-trans-7,10,13,16,19-all-cis-docosahexaenoyl-CoA  (endoplasmic reticulum)
   Genes: ELOVL1
   Evidence: PMID 10970790

309. RE3119R, EC 1.14.11.18
   H+ + NADPH + 2-trans-7,10,13,16,19-all-cis-docosahexaenoyl-CoA ⇌ (7Z,10Z,13Z,16Z,19Z)-docosapentaenoyl-CoA + NADP+  (endoplasmic reticulum)
   Genes: ELOVL1
   Evidence: PMID 10970790

310. RE3147C
   (4Z,7Z,10Z,13Z,16Z,19Z)-docosahexaenoyl-CoA + 3 H+ + NADPH → (7Z,10Z,13Z,16Z)-docosatetraenoyl-CoA + NADP+  (cytosol)
   Evidence: PMID 10970790 Closed in the default model.

311. RE3148C
   (7Z,10Z,13Z,16Z)-docosatetraenoyl-CoA + malonyl-CoA → 3-oxo-tetracosa-9,12,15,18,21-all-cis-pentaenoyl-CoA + CO2 + CoA + H+  (cytosol)
   Genes: ELOVL5 or ELOVL4 or ELOVL6 or ELOVL2
   Evidence: PMID 10970790 Closed in the default model.

312. RE3147R
   (4Z,7Z,10Z,13Z,16Z,19Z)-docosahexaenoyl-CoA + 3 H+ + NADPH ⇌ (7Z,10Z,13Z,16Z)-docosatetraenoyl-CoA + NADP+  (endoplasmic reticulum)
   Genes: ELOVL1
   Evidence: PMID 10970790

313. RE3161R
   H+ + linoleoyl-CoA + malonyl-CoA → CO2 + CoA + 3-oxoeicosa-cis,cis-11,14-dienoyl-CoA  (endoplasmic reticulum)
   Genes: ELOVL5 or ELOVL1 or ELOVL6 or ELOVL2
   Evidence: PMID 10970790

314. RE3162R
   H+ + NADPH + 3-oxoeicosa-cis,cis-11,14-dienoyl-CoA ⇌ NADP+ + (3S)-hydroxy-eicosa-cis,cis-11,14-dienoyl-CoA  (endoplasmic reticulum)
   Genes: ELOVL1
   Evidence: PMID 10970790

315. RE3163R
   (3S)-hydroxy-eicosa-cis,cis-11,14-dienoyl-CoA ⇌ H2O + trans,cis,cis-2,11,14-eicosatrienoyl-CoA  (endoplasmic reticulum)
   Genes: ELOVL1
   Evidence: PMID 10970790

316. RE3164R
   H+ + NADPH + trans,cis,cis-2,11,14-eicosatrienoyl-CoA ⇌ (11Z,14Z)-eicosadienoyl-CoA + NADP+  (endoplasmic reticulum)
   Genes: ELOVL1
   Evidence: PMID 10970790

317. RE3165R
   dihomo-gamma-linolenoyl-CoA + H+ + malonyl-CoA → CO2 + CoA + 3-oxo-docosa-cis,cis,cis-10,13,16-trienoyl-CoA  (endoplasmic reticulum)
   Genes: ELOVL5 or ELOVL1 or ELOVL6 or ELOVL2
   Evidence: PMID 10970790

318. RE3166R, EC 6.2.1.3
   H+ + NADPH + 3-oxo-docosa-cis,cis,cis-10,13,16-trienoyl-CoA ⇌ NADP+ + 3(S)-hydroxy-10,13,16-all-cis-docosatrienoyl-CoA  (endoplasmic reticulum)
   Genes: ELOVL1
   Evidence: PMID 10970790

319. RE3167R, EC 1.3.1.70
   3(S)-hydroxy-10,13,16-all-cis-docosatrienoyl-CoA ⇌ H2O + trans,cis,cis,cis-2,10,13,16-docosatetraenoyl-CoA  (endoplasmic reticulum)
   Genes: ELOVL1
   Evidence: PMID 10970790

320. RE3168R, EC 2.3.1.16
   H+ + NADPH + trans,cis,cis,cis-2,10,13,16-docosatetraenoyl-CoA ⇌ 10,13,16-docosatrienoyl-CoA + NADP+  (endoplasmic reticulum)
   Genes: ELOVL1
   Evidence: PMID 10970790

321. Transport of 2-Methylcrotonoyl Coenzyme A into Cytosol
   tiglyl-CoA [mitochondria] ⇌ tiglyl-CoA [cytosol]
   Genes: DBI
   Evidence: PMID 20511713, 11859412, 16908521, 8001684

322. Transport of (R)-3-Hydroxybutanoyl Coenzyme A into Cytosol
   (R)-3-hydroxybutanoyl-CoA [mitochondria] ⇌ (R)-3-hydroxybutanoyl-CoA [cytosol]
   Genes: DBI
   Evidence: PMID 20511713, 11859412, 16908521, 8001684

323. Transport of Decenoyl Carnitine into Extra Cellular Space
   Decenoyl Carnitine [cytosol] → Decenoyl Carnitine [extracellular]
   Evidence: PMID 19720082 Closed in the default model.

324. Transport of Butyryl Carnitine into the Extra Cellular Space, EC 1.1.1.62
   O-butanoylcarnitine [cytosol] → O-butanoylcarnitine [extracellular]
   Evidence: PMID 19720082 Closed in the default model.

325. Transport of Octenoyl Carnitine into the Extra Cellular Space
   Octenoyl Carnitine [cytosol] → Octenoyl Carnitine [extracellular]
   Evidence: PMID 12828998 Closed in the default model.

326. Transport of Octanoyl Carnitine into the Extra Cellular Space
   L-octanoylcarnitine [cytosol] → L-octanoylcarnitine [extracellular]
   Evidence: PMID 19720082 Closed in the default model.

327. Transport of Decanoate (N-C10:0) into the E.R. by Diffusion
   decanoic acid [cytosol] ⇌ decanoic acid [endoplasmic reticulum]
   Evidence: PMID 20086080, 16829065, 19801636, 10446294

328. Fatty Acid Omega Oxidation (Mc10->W-Ohmc10), Endoplasmatic Reticulum
   H+ + NADPH + O2 + decanoic acid → H2O + NADP+ + W-Hydroxydecanoicacid  (endoplasmic reticulum)
   Genes: CYP4F2 and CYP4F3

329. Transport of W-Hydroxydecanoic Acid by Diffusion
   W-Hydroxydecanoicacid [endoplasmic reticulum] ⇌ W-Hydroxydecanoicacid [cytosol]
   Evidence: PMID 10331655, 11478366

330. Fatty Acid Omega Oxidation (W-Ohmc10->Dc10)
   H2O + 2 NAD+ + W-Hydroxydecanoicacid → 3 H+ + 2 NADH + Sebacicacid  (cytosol)
   Genes: ALDH3A2 and ADH5

331. Activation of Sebacic Acidd
   ATP + CoA + Sebacicacid → AMP + PPi + Sebacoyl Coenzyme A  (cytosol)
   Evidence: PMID 16103133 Closed in the default model.

332. Transport of Sebacic Acid into Cytosol (Diffusion)
   Sebacicacid [peroxisome] ⇌ Sebacicacid [cytosol]
   Evidence: PMID 20086080, 16829065, 19801636, 10446294

333. Transport of Dodecenoyl Carnitine into Extra Cellular Space
   Dodecenoyl Carnitine [cytosol] → Dodecenoyl Carnitine [extracellular]
   Evidence: PMID 20026021 Closed in the default model.

334. Transport of Decadienoyl Carnitine into the Extra Cellular Space
   Decadienoyl Carnitine [cytosol] → Decadienoyl Carnitine [extracellular]
   Evidence: PMID 21215187 Closed in the default model.

335. Absorption Or Uptake of 13-Docosenoic Acid into Cells
   ATP [cytosol] + cis-erucic acid [extracellular] + CoA [cytosol] → AMP [cytosol] + PPi [cytosol] + 13-Docosenoyl Coenzyme A [cytosol]
   Genes: SLC27A5 or SLC27A6 or SLC27A1 or SLC27A2 or SLC27A3 or SLC27A4
   Evidence: PMID 16868315, 17901542, 16357361, 17495600 Closed in the default model.

336. Transport of Docosanoic Acid by Diffusion
   behenic acid [cytosol] ⇌ behenic acid [endoplasmic reticulum]
   Evidence: PMID 10331655, 11478365

337. Fatty Acid Omega Oxidation by Hydroxylases (C22->C22Dc), Endoplasmatic Reticulum
   behenic acid + 2 H+ + 3 NADPH + 3 O2 → 4 H2O + 3 NADP+ + Docosanedioicacid  (endoplasmic reticulum)
   Genes: CYP4F2 and CYP4F3
   Evidence: PMID 15716582, 19783438 Closed in the default model.

338. Transport of Docosanedioic Acid by Diffusion
   Docosanedioicacid [endoplasmic reticulum] → Docosanedioicacid [cytosol]
   Evidence: PMID 10331655, 11478366 Closed in the default model.

339. Excretion of Docosanedioic Acid
   Docosanedioicacid [cytosol] ⇌ Docosanedioicacid [extracellular]
   Evidence: PMID 15716582

340. Fatty Acid Omega Oxidation (C22->W-Ohc22), Endoplasmatic Reticulum
   behenic acid + NADPH + O2 → H2O + NADP+ + W-Hydroxydocosanoicacid  (endoplasmic reticulum)
   Genes: CYP4F2 and CYP4F3
   Evidence: PMID 15716582, 19783438

341. Transport of W-Hydroxydocosanoic Acid by Diffusion
   W-Hydroxydocosanoicacid [endoplasmic reticulum] ⇌ W-Hydroxydocosanoicacid [cytosol]
   Evidence: PMID 10331655, 11478366

342. Fatty Acid Omega Oxidation (W-Ohc22->C22Dc)
   H2O + 2 NAD+ + W-Hydroxydocosanoicacid → 2 H+ + 2 NADH + Docosanedioicacid  (cytosol)
   Genes: ALDH3A2 and ADH5
   Evidence: PMID 15716582

343. Fatty Acid Beta Oxidation (C10:1->C8:0), Peroxisomal
   (2E)-decenoyl-CoA + CoA + H2O + NAD+ → acetyl-CoA + H+ + NADH + octanoyl-CoA  (peroxisome)
   Genes: ACAA1 and EHHADH and HSD17B4
   Evidence: PMID 20558530

344. Fatty Acid Beta Xoidation (C12:1->C10), Peroxisomal
   (2E)-dodecenoyl-CoA + CoA + H2O + NAD+ → acetyl-CoA + decanoyl-CoA + H+ + NADH  (peroxisome)
   Genes: ACAA1 and EHHADH and HSD17B4
   Evidence: PMID 10709653, 11296696, 11330072, 16766224

345. Fatty Acid Alpha Oxidation (2-Hydroxyphytanoyl Coenzyme A) (NADP), Peroxisomal
   2-hydroxyphytanoyl-CoA + H2O + NADP+ → formyl-CoA + 2 H+ + NADPH + pristanic acid  (peroxisome)
   Genes: ALDH3A2 and HACL1
   Evidence: PMID 11356164, 8144536

346. Fatty Acid Alpha Oxidation (2-Hydroxyphytanoyl Coenzyme A) (NAD), Peroxisomal
   2-hydroxyphytanoyl-CoA + H2O + NAD+ → formyl-CoA + 2 H+ + NADH + pristanic acid  (peroxisome)
   Genes: ALDH3A2 and HACL1
   Evidence: PMID 11591435

347. Fatty Acid Omega Oxidation (C16->W-Ohc16), Endoplasmatic Reticulum
   H+ + NADPH + O2 + palmitate → H2O + NADP+ + 16-hydroxyhexadecanoic acid  (endoplasmic reticulum)
   Genes: CYP4F2 and CYP4F3
   Evidence: PMID 4703570, 9827430, 15060085 Closed in the default model.

348. Transport of W-Hydroxypalmitic Acid by Diffusion
   16-hydroxyhexadecanoic acid [endoplasmic reticulum] → 16-hydroxyhexadecanoic acid [cytosol]
   Evidence: PMID 10331655, 11478366 Closed in the default model.

349. Fatty Acid Omega Oxidation (W-Ohc16->C16Dc)
   16-hydroxyhexadecanoic acid + H2O + 2 NAD+ → 3 H+ + 2 NADH + Hexadecanediocacid  (cytosol)
   Genes: ALDH3A2 and ADH5
   Evidence: PMID 15060085, 4062873

350. Transport of Hexadecanedioc Acid by Diffusion
   Hexadecanediocacid [cytosol] ⇌ Hexadecanediocacid [endoplasmic reticulum]
   Evidence: PMID 10331655, 11478366

351. Fatty Acid Activation (C16Dc), Endoplasmatic Reticulum
   ATP + CoA + Hexadecanediocacid → AMP + PPi + Hexadecanedioyl Coenzyme A  (endoplasmic reticulum)
   Genes: ACSL5
   Evidence: PMID 15060085, 4062873

352. Transport of Hexadecanedioyl Coa
   Hexadecanedioyl Coenzyme A [endoplasmic reticulum] ⇌ Hexadecanedioyl Coenzyme A [cytosol]
   Genes: DBI
   Evidence: PMID 20511713, 11859412, 16908521, 8001684

353. Transport of Hexadecanedioyl Coa
   Hexadecanedioyl Coenzyme A [endoplasmic reticulum] → Hexadecanedioyl Coenzyme A [peroxisome]
   Genes: DBI
   Evidence: PMID 20511713, 11859412, 16908521, 8001684

354. Fatty Acid Beta Oxidation (C16Dc->C14Dc), Peroxisomal
   CoA + H2O + NAD+ + O2 + Hexadecanedioyl Coenzyme A → acetyl-CoA + H+ + H2O2 + NADH + Tetradecanedioyl Coenzyme A  (peroxisome)
   Genes: ACAA1 and EHHADH and HSD17B4 and ACOX1
   Evidence: PMID 15060085, 9827430

355. Fatty Acid Beta Oxidation (C14Dc->C12Dc), Peroxisomal
   CoA + H2O + NAD+ + O2 + Tetradecanedioyl Coenzyme A → acetyl-CoA + H+ + H2O2 + NADH + Dodecanedioyl Coenzyme A  (peroxisome)
   Genes: ACAA1 and EHHADH and HSD17B4 and ACOX1
   Evidence: PMID 15060085, 9827430, 12651823

356. Thioesterification of Dodecanedioyl Coenzyme A for Release into Cytosol
   H2O + Dodecanedioyl Coenzyme A → CoA + H+ + Dodecanedioic Acid  (peroxisome)
   Genes: ACOT8
   Evidence: PMID 15007068, 18538142, 16141203

357. Transport of Dodecanedioic Acid by Diffusion
   Dodecanedioic Acid [peroxisome] ⇌ Dodecanedioic Acid [cytosol]
   Evidence: PMID 20086080, 16829065, 19801636, 10446294

358. Activation of Dodecanedioic Acid
   ATP + CoA + Dodecanedioic Acid → AMP + PPi + Dodecanedioyl Coenzyme A  (cytosol)
   Evidence: PMID 16103133 Closed in the default model.

359. Fatty Acid Beta Oxidation (C12Dc->C10Dc), Peroxisomal
   CoA + H2O + NAD+ + O2 + Dodecanedioyl Coenzyme A → acetyl-CoA + H+ + H2O2 + NADH + Sebacoyl Coenzyme A  (peroxisome)
   Genes: ACAA1 and EHHADH and HSD17B4 and ACOX1
   Evidence: PMID 15060085, 9827430, 20543534

360. Fatty Acid Beta Oxidation (C10Dc->C8Dc)
   CoA + H2O + NAD+ + O2 + Sebacoyl Coenzyme A → acetyl-CoA + H+ + H2O2 + NADH + Suberyl Coenzyme A  (peroxisome)
   Genes: ACAA1 and EHHADH and HSD17B4 and ACOX1
   Evidence: PMID 15060085, 9827430

361. Fatty Acid Beta Oxidation (C8Dc->C6Dc), Peroxisomal
   CoA + H2O + NAD+ + O2 + Suberyl Coenzyme A → acetyl-CoA + H+ + H2O2 + NADH + Adipoyl Coenzyme A  (peroxisome)
   Genes: ACAA1 and EHHADH and HSD17B4 and ACOX1
   Evidence: PMID 15060085, 9827430

362. Production of Adipoyl Carnitine
   L-carnitine + Adipoyl Coenzyme A ⇌ CoA + Adipoyl Carnitine  (peroxisome)
   Genes: CROT
   Evidence: PMID 15060085, 18264800, 20560540

363. Thioesterification of Adipoyl Coenzyme A for Release into Cytosol
   H2O + Adipoyl Coenzyme A → CoA + H+ + Adipic Acid  (peroxisome)
   Genes: ACOT8
   Evidence: PMID 15007068, 18538142, 16141203

364. Transport into Cytosol (Diffusion)
   Adipic Acid [peroxisome] ⇌ Adipic Acid [cytosol]
   Evidence: PMID 20086080, 16829065, 19801636, 10446294

365. Activation of Adipic Acid for Formation of Adipoyl Carnitine
   ATP + CoA + Adipic Acid → AMP + PPi + Adipoyl Coenzyme A  (cytosol)
   Evidence: PMID 16103133 Closed in the default model.

366. Fatty Acid Beta Oxidation (C6Dc->C4Dc), Peroxisomal
   CoA + H2O + NAD+ + O2 + Adipoyl Coenzyme A → acetyl-CoA + H+ + H2O2 + NADH + succinyl-CoA  (peroxisome)
   Genes: ACAA1 and EHHADH and HSD17B4 and ACOX1
   Evidence: PMID 15060085, 9827430

367. Production of Succinyl Carnitine
   L-carnitine + succinyl-CoA → CoA + Succinyl Carnitine  (peroxisome)
   Genes: CROT
   Evidence: PMID 15060085, 18264800, 20560540 Closed in the default model.

368. Transport of Succinyl Carnitine into Cytosol
   Succinyl Carnitine [peroxisome] → Succinyl Carnitine [cytosol]
   Genes: SLC25A20
   Evidence: PMID 18264800 Closed in the default model.

369. Thioesterification of Succinyl Coenzyme A for Release into Cytosol
   H2O + succinyl-CoA → CoA + H+ + succinate  (peroxisome)
   Genes: ACOT8 or ACOT4
   Evidence: PMID 15007068, 18538142, 16141203

370. Formation of 3-Hydroxy-Adipoyl Coa, EC 1.3.3.6, 4.2.1.17
   H2O + O2 + Adipoyl Coenzyme A → H2O2 + 3-Hydroxy-Adipoyl Coenzyme A  (peroxisome)
   Genes: (EHHADH and ACOX1) or (ECH1 and ACOX1)
   Evidence: PMID 2739576 Closed in the default model.

371. Formation of 3-Hydroxy-Adipate
   H2O + 3-Hydroxy-Adipoyl Coenzyme A → CoA + H+ + 3-Hydroxy-Adipate  (peroxisome)
   Evidence: PMID 2739576 Closed in the default model.

372. Thioesterification of Suberyl Coenzyme A for Release into Cytosol
   H2O + Suberyl Coenzyme A → CoA + H+ + Suberic Acid  (peroxisome)
   Genes: ACOT8
   Evidence: PMID 15007068, 18538142, 16141203

373. Transport of Suberic Acid into Cytosol (Diffusion)
   Suberic Acid [peroxisome] ⇌ Suberic Acid [cytosol]
   Evidence: PMID 20086080, 16829065, 19801636, 10446294

374. Activation of Suberic Acid for Formation of Suberyl Carnitine
   ATP + CoA + Suberic Acid → AMP + PPi + Suberyl Coenzyme A  (cytosol)
   Evidence: PMID 16103133 Closed in the default model.

375. Production of Suberyl Carnitine
   L-carnitine + Suberyl Coenzyme A ⇌ CoA + Suberyl Carnitine  (peroxisome)
   Genes: CROT
   Evidence: PMID 15060085, 18264800, 20560540

376. Formation of 3-Hydoxy-Suberyl Coa, EC 1.3.3.6, 4.2.1.17
   H2O + O2 + Suberyl Coenzyme A → H2O2 + 3-Hydoxy-Suberyl Coenzyme A  (peroxisome)
   Genes: (EHHADH and ACOX1) or (ECH1 and ACOX1) Closed in the default model.

377. Formation of 3-Hydoxy-Suberic Acid
   H2O + 3-Hydoxy-Suberyl Coenzyme A → CoA + H+ + 3-Hydoxy-Suberic Acid  (peroxisome) Closed in the default model.

378. Production of Sebacoyl Carnitine
   L-carnitine + Sebacoyl Coenzyme A ⇌ CoA + Sebacoyl Carnitine  (peroxisome)
   Genes: CROT
   Evidence: PMID 15060085, 18264800, 20560540

379. Thioesterification of Sebacoylcoa for Release into Cytosol
   H2O + Sebacoyl Coenzyme A → CoA + H+ + Sebacicacid  (peroxisome)
   Genes: ACOT8
   Evidence: PMID 15007068, 18538142, 16141203

380. Formation of 3-Hydroxy-Sebacoyl Coa, EC 1.3.3.6, 4.2.1.17
   H2O + O2 + Sebacoyl Coenzyme A → H2O2 + 3-Hydroxy-Sebacoyl Coenzyme A  (peroxisome)
   Genes: (EHHADH and ACOX1) or (ECH1 and ACOX1)
   Evidence: PMID 8295400, 14708889, 1444166 Closed in the default model.

381. Formation of 3-Hydroxy-Sebacic Acid
   H2O + 3-Hydroxy-Sebacoyl Coenzyme A → CoA + H+ + 3-Hydroxy-Sebacic Acid  (peroxisome)
   Evidence: PMID 8295400, 14708889, 1444166 Closed in the default model.

382. Production of Dodecanedioyl Carnitine
   L-carnitine + Dodecanedioyl Coenzyme A ⇌ CoA + Dodecanedioyl Carnitine  (peroxisome)
   Genes: CROT
   Evidence: PMID 15060085, 18264800, 20560540

383. Fatty Acid Beta Oxidation (C17->C15), Mitochondrial
   CoA + FAD + H2O + heptadecanoyl-CoA + NAD+ → acetyl-CoA + FADH2 + H+ + NADH + pentadecanoyl-CoA  (mitochondria)
   Genes: ACADVL and HADHA and HADHB
   Evidence: PMID 18391478

384. Beta Oxidation of Long Chain Fatty Acid (Odd Chain), EC 1.3.99.3
   6 CoA + 6 FAD + 6 H2O + 6 NAD+ + pentadecanoyl-CoA → 6 acetyl-CoA + 6 FADH2 + 6 H+ + 6 NADH + propanoyl-CoA  (mitochondria)
   Genes: ACADM or ACADS
   Evidence: PMID 2565344

385. Fatty Acid Beta Oxidation (C15->C13), Mitochondrial
   CoA + FAD + H2O + NAD+ + pentadecanoyl-CoA → acetyl-CoA + FADH2 + H+ + NADH + Tridecanoyl Coenzyme A  (mitochondria)
   Genes: ACADVL and HADHA and HADHB
   Evidence: PMID 18391478

386. Fatty Acid Beta Oxidation (C13->C11), Mitochondrial
   CoA + FAD + H2O + NAD+ + Tridecanoyl Coenzyme A → acetyl-CoA + FADH2 + H+ + NADH + Undecanoyl Coenzyme A  (mitochondria)
   Genes: ACADVL and HADHA and HADHB
   Evidence: PMID 18391478

387. Fatty Acid Beta Oxidation (C11->C9), Mitochondrial
   CoA + FAD + H2O + NAD+ + Undecanoyl Coenzyme A → acetyl-CoA + FADH2 + H+ + NADH + Nonanoyl Coenzyme A  (mitochondria)
   Genes: ACADM and ECHS1 and HADH and ACAA2
   Evidence: PMID 18391478

388. Fatty Acid Beta Oxidation (C9->C7), Mitochondrial
   CoA + FAD + H2O + NAD+ + Nonanoyl Coenzyme A → acetyl-CoA + FADH2 + H+ + NADH + Heptanoyl Coenzyme A  (mitochondria)
   Genes: ACADM and ECHS1 and HADH and ACAA2
   Evidence: PMID 18391478

389. Fatty Acid Beta Oxidation (C7->C5), Mitochondrial
   CoA + FAD + H2O + NAD+ + Heptanoyl Coenzyme A → acetyl-CoA + FADH2 + H+ + NADH + Pentanoyl Coenzyme A  (mitochondria)
   Genes: ACADM and ECHS1 and HADH and ACAA2
   Evidence: PMID 18391478

390. Fatty Acid Beta Oxidation (C5->C3), Mitochondrial
   CoA + FAD + H2O + NAD+ + Pentanoyl Coenzyme A → acetyl-CoA + FADH2 + H+ + NADH + propanoyl-CoA  (mitochondria)
   Genes: ACADS and ECHS1 and HADH and ACAA2
   Evidence: PMID 10200137

391. Fatty Acid Beta Oxidation (C18:2->C16:2), Mitochondrial
   CoA + FAD + H2O + linoleoyl-CoA + NAD+ → acetyl-CoA + FADH2 + H+ + NADH + 7,10-Hexadecadienoyl Coenzyme A  (mitochondria)
   Genes: ACADVL and HADHA and HADHB

392. Fatty Acid Beta Oxidation (C16:2->C14:2), Mitochondrial
   CoA + FAD + H2O + NAD+ + 7,10-Hexadecadienoyl Coenzyme A → acetyl-CoA + FADH2 + H+ + NADH + 5,8-Tetradecadienoyl Coenzyme A  (mitochondria)
   Genes: ACADVL and HADHA and HADHB
   Evidence: PMID 20195903, 20490924, 17143551

393. Fatty Acid Beta Oxidation (C18:2->C18:2Oh), Mitochondrial
   FAD + H2O + linoleoyl-CoA → FADH2 + 3-Hydroxyoctadecadienoyl Coenzyme A  (mitochondria)
   Genes: ACADVL and HADHA
   Evidence: PMID 9510849

394. Transport of 3-Hydroxyoctadecadienoyl Coenzyme A from Mitochondria into Cytosol
   3-Hydroxyoctadecadienoyl Coenzyme A [mitochondria] ⇌ 3-Hydroxyoctadecadienoyl Coenzyme A [cytosol]
   Genes: DBI
   Evidence: PMID 20511713, 11859412, 16908521, 8001684

395. Fatty Acid Beta Oxidation (C22:5->C22:6), Mitochondrial
   (4Z,7Z,10Z,13Z,16Z)-docosapentaenoyl-CoA + FAD → FADH2 + 2,4,7,10,13,16-Docosahexenoyl Coenzyme A  (mitochondria)
   Genes: ACADVL
   Evidence: PMID 17374501

396. Fatty Acid Beta Oxidation (C22:6->C22:5), Mitochondrial
   H+ + NADPH + 2,4,7,10,13,16-Docosahexenoyl Coenzyme A → NADP+ + 3,7,10,13,16-Docosapentenoyl Coenzyme A  (mitochondria)
   Genes: DECR1
   Evidence: PMID 7818482

397. Isomerization (C22:5), Mitochondrial
   3,7,10,13,16-Docosapentenoyl Coenzyme A → 2,7,10,13,16-Docosapentenoyl Coenzyme A  (mitochondria)
   Genes: ECI1
   Evidence: PMID 15351645

398. Fatty Acid Beta Oxidation (C22:5->C20:4), Mitochondrial
   CoA + H2O + NAD+ + 2,7,10,13,16-Docosapentenoyl Coenzyme A → acetyl-CoA + H+ + NADH + 5,8,11,14-Eicosatetraenoyl Coenzyme A  (mitochondria)
   Genes: HADHA and HADHB
   Evidence: PMID 20195903, 20490924, 17143551

399. Fatty Acid Beta Oxidation (C20:4->C18:4), Mitochondrial
   CoA + FAD + H2O + NAD+ + 5,8,11,14-Eicosatetraenoyl Coenzyme A → acetyl-CoA + FADH2 + H+ + NADH + 3,6,9,12-Octadecatetraenoyl Coenzyme A  (mitochondria)
   Genes: ACADVL and HADHA and HADHB
   Evidence: PMID 20195903, 20490924, 17143551

400. Isomerization of (C18:4), Mitochondrial
   3,6,9,12-Octadecatetraenoyl Coenzyme A → 2,6,9,12-Octadecatetraenoyl Coenzyme A  (mitochondria)
   Genes: ECI1
   Evidence: PMID 15351645

401. Fatty Acid Beta Oxidation (C18:4->C16:3), Mitochondrial
   CoA + H2O + NAD+ + 2,6,9,12-Octadecatetraenoyl Coenzyme A → acetyl-CoA + H+ + NADH + 4,7,10-Hexadecatrienoyl Coenzyme A  (mitochondria)
   Genes: HADHA and HADHB
   Evidence: PMID 20195903, 20490924, 17143551

402. Fatty Acid Beta Oxidation (C22:6->C22:7), Mitochondrial
   (4Z,7Z,10Z,13Z,16Z,19Z)-docosahexaenoyl-CoA + FAD → FADH2 + 2,4,7,10,13,16,19-Docosaheptenoyl Coenzyme A  (mitochondria)
   Genes: ACADVL
   Evidence: PMID 17374501

403. Fatty Acid Beta Oxidation (C22:7->C22:6), Mitochondrial
   H+ + NADPH + 2,4,7,10,13,16,19-Docosaheptenoyl Coenzyme A → NADP+ + 3,7,10,13,16,19-Docosahexenoyl Coenzyme A  (mitochondria)
   Genes: DECR1
   Evidence: PMID 7818482

404. Isomerization (C22:6), Mitochondrial
   3,7,10,13,16,19-Docosahexenoyl Coenzyme A → 2,7,10,13,16,19-Docosahexenoyl Coenzyme A  (mitochondria)
   Genes: ECI1
   Evidence: PMID 15351645

405. Fatty Acid Beta Oxidation (C22:6->C20:5), Mitochondrial
   CoA + H2O + NAD+ + 2,7,10,13,16,19-Docosahexenoyl Coenzyme A → acetyl-CoA + H+ + NADH + 5,8,11,14,17-Eicosapentenoyl Coenzyme A  (mitochondria)
   Genes: ACADVL and HADHA and HADHB
   Evidence: PMID 20195903, 20490924, 17143551

406. Fatty Acid Beta Oxidation (C20:5->C18:5), Mitochondrial
   CoA + FAD + H2O + NAD+ + 5,8,11,14,17-Eicosapentenoyl Coenzyme A → acetyl-CoA + FADH2 + H+ + NADH + 3,6,9,12,15-Octadecapentenoyl Coenzyme A  (mitochondria)
   Genes: ACADVL and HADHA and HADHB
   Evidence: PMID 20195903, 20490924, 17143551

407. Isomerization (C18:5), Mitochondrial
   3,6,9,12,15-Octadecapentenoyl Coenzyme A → 2,6,9,12,15-Octadecapentenoyl Coenzyme A  (mitochondria)
   Genes: ECI1
   Evidence: PMID 15351645

408. Fatty Acid Beta Oxidation (C18:5->C16:4), Mitochondrial
   CoA + H2O + NAD+ + 2,6,9,12,15-Octadecapentenoyl Coenzyme A → acetyl-CoA + H+ + NADH + 4,7,10,13-Hexadecatetraenoyl Coenzyme A  (mitochondria)
   Genes: ACADVL and HADHA and HADHB
   Evidence: PMID 20195903, 20490924, 17143551

409. Hydrolysis of 5, 8, 11, 14, 17-Eicosapentenoylcoa to 5, 8, 11, 14, 17-Eicosapentenoic Acid, EC 3.1.2.2
   H2O + 5,8,11,14,17-Eicosapentenoyl Coenzyme A → CoA + H+ + 5,8,11,14,17-Eicosapentenoic Acid  (mitochondria)
   Genes: ACOT7 or ACOT8 or ACOT13 or ACOT2
   Evidence: PMID 11755680 Closed in the default model.

410. Fatty Acid Beta Oxidation (C24:1->C22:1), Peroxisomal
   (15Z)-tetracosenoyl-CoA + CoA + H2O + NAD+ + O2 → acetyl-CoA + H+ + H2O2 + NADH + 13-Docosenoyl Coenzyme A  (peroxisome)
   Genes: ACAA1 and EHHADH and HSD17B4 and ACOX1
   Evidence: PMID 20626744

411. Fatty Acid Beta Oxidation (C22:1->C20:1), Peroxisomal
   CoA + H2O + NAD+ + O2 + 13-Docosenoyl Coenzyme A → acetyl-CoA + H+ + H2O2 + NADH + 11-Eicosenoyl Coenzyme A  (peroxisome)
   Genes: ACAA1 and EHHADH and HSD17B4 and ACOX1
   Evidence: PMID 20626744

412. Fatty Acid Beta Xoidation (C20:1->C18:1), Peroxisomal
   CoA + H2O + NAD+ + O2 + 11-Eicosenoyl Coenzyme A → acetyl-CoA + H+ + H2O2 + NADH + 9-Octadecenoyl Coenzyme A  (peroxisome)
   Genes: ACAA1 and EHHADH and HSD17B4 and ACOX1
   Evidence: PMID 20626744, 3821403

413. Fatty Acid Beta Xoidation (C18:1->C16:1), Peroxisomal
   CoA + H2O + NAD+ + O2 + 9-Octadecenoyl Coenzyme A → acetyl-CoA + H+ + H2O2 + NADH + 7-Hexadecenoyl Coenzyme A  (peroxisome)
   Genes: ACAA1 and EHHADH and HSD17B4 and ACOX1
   Evidence: PMID 10709653, 11296696, 11330072, 16766224, 3821403

414. Fatty Acid Beta Xoidation (C16:1->C14:1), Peroxisomal
   CoA + H2O + NAD+ + O2 + 7-Hexadecenoyl Coenzyme A → acetyl-CoA + H+ + H2O2 + NADH + 5-Tetradecenoyl Coenzyme A  (peroxisome)
   Genes: ACAA1 and EHHADH and HSD17B4 and ACOX1
   Evidence: PMID 10709653, 11296696, 11330072, 16766224

415. Fatty Acid Beta Xoidation (C14:1->C12:1), Peroxisomal
   CoA + H2O + NAD+ + O2 + 5-Tetradecenoyl Coenzyme A → (3Z)-dodecenoyl-CoA + acetyl-CoA + H+ + H2O2 + NADH  (peroxisome)
   Genes: ACAA1 and EHHADH and HSD17B4 and ACOX1
   Evidence: PMID 10709653, 11296696, 11330072, 16766224

416. Fatty Acid Beta Oxidation (C5->C5Oh), Mitochondrial
   3-methylcrotonyl-CoA + H2O → 3-Hydroxyisovaleryl Coenzyme A  (mitochondria)
   Evidence: PMID 8582058

417. Transport of 3-Hydroxyisovalerylcoa from Mitochondria into the Cytosol
   3-Hydroxyisovaleryl Coenzyme A [mitochondria] ⇌ 3-Hydroxyisovaleryl Coenzyme A [cytosol]
   Genes: DBI
   Evidence: PMID 20511713, 11859412, 16908521, 8001684

418. Fatty Acid Beta Oxidation Trans (C18:2->C16:2), Mitochondrial
   (6Z,9Z)-octadecadienoyl-CoA + CoA + FAD + H2O + NAD+ → acetyl-CoA + FADH2 + H+ + NADH + Trans7,10-Hexadecadienoyl Coenzyme A  (mitochondria)
   Genes: ACADVL and HADHA and HADHB
   Evidence: PMID 20195903, 20490924, 17143551

419. Fatty Acid Beta Oxidation (C16:2->C16:2Oh), Mitochondrial
   FAD + H2O + Trans7,10-Hexadecadienoyl Coenzyme A → FADH2 + 3-Hydroxy Trans7,10-Hexadecadienoyl Coenzyme A  (mitochondria)
   Genes: ACADVL and HADHA
   Evidence: PMID 21281499

420. Transport of 3-Hydroxy Trans7, 10-Hexadecadienoylcoa from Mitochondria into Cytosol
   3-Hydroxy Trans7,10-Hexadecadienoyl Coenzyme A [mitochondria] ⇌ 3-Hydroxy Trans7,10-Hexadecadienoyl Coenzyme A [cytosol]
   Genes: DBI
   Evidence: PMID 20511713, 11859412, 16908521, 8001684

421. Fatty Acid Beta Oxidation Trans (C16:2->C14:2), Mitochondrial
   CoA + FAD + H2O + NAD+ + Trans7,10-Hexadecadienoyl Coenzyme A → acetyl-CoA + FADH2 + H+ + NADH + Trans5,8Tetradecadienoyl Coenzyme A  (mitochondria)
   Genes: ACADVL and HADHA and HADHB
   Evidence: PMID 20195903, 20490924, 17143551

422. Fatty Acid Beta Oxidation (C14:2->C14:2Oh), Mitochondrial
   FAD + H2O + Trans5,8Tetradecadienoyl Coenzyme A → FADH2 + 3-Hydroxy Trans5,8Tetradecadienoyl Coenzyme A  (mitochondria)
   Genes: ACADVL and HADHA
   Evidence: PMID 21281499

423. Transport of 3-Hydroxytetradeca Dienoyl Coenzyme A from Mitochondria into Cytosol
   3-Hydroxy Trans5,8Tetradecadienoyl Coenzyme A [mitochondria] ⇌ 3-Hydroxy Trans5,8Tetradecadienoyl Coenzyme A [cytosol]
   Genes: DBI
   Evidence: PMID 20511713, 11859412, 16908521, 8001684

424. Fatty Acid Beta Oxidation Trans (C14:2->C12:2), Mitochondrial
   CoA + FAD + H2O + NAD+ + Trans5,8Tetradecadienoyl Coenzyme A → acetyl-CoA + FADH2 + H+ + NADH + Trans3,6Dodecadienoyl Coenzyme A  (mitochondria)
   Genes: ACADVL and HADHA and HADHB
   Evidence: PMID 20195903, 20490924, 17143551

425. Isomerization Trans (C12:2), Mitochondrial
   Trans3,6Dodecadienoyl Coenzyme A → Trans2,6Dodecadienoyl Coenzyme A  (mitochondria)
   Genes: ECI1
   Evidence: PMID 15351645

426. Fatty Acid Beta Oxidation Trans (C12:2->C10:1), Mitochondrial
   CoA + H2O + NAD+ + Trans2,6Dodecadienoyl Coenzyme A → acetyl-CoA + H+ + NADH + Trans4Decenoyl Coenzyme A  (mitochondria)
   Genes: ECHS1 and HADH and ACAA2
   Evidence: PMID 20195903, 20490924, 17143551

427. Fatty Acid Beta Oxidation Trans (C10:1->C10:2), Mitochondrial
   FAD + Trans4Decenoyl Coenzyme A → FADH2 + Cis2Trans4Decadienoyl Coenzyme A  (mitochondria)
   Genes: ACADM
   Evidence: PMID 15337167

428. Fatty Acid Beta Oxidation Trans (C10:2->C10:1), Mitochondrial
   H+ + NADPH + Cis2Trans4Decadienoyl Coenzyme A → NADP+ + trans-3-decenoyl-CoA  (mitochondria)
   Genes: DECR1
   Evidence: PMID 7818482

429. Hydrolysis of Trans7, 10-Hexadecadienoylcoa to 7Z, 10Z-Hexadecadienoic Acid, EC 3.1.2.2
   H2O + Trans7,10-Hexadecadienoyl Coenzyme A → CoA + H+ + 7Z,10Z-Hexadecadienoic Acid  (mitochondria)
   Genes: ACOT7 or ACOT8 or ACOT13 or ACOT2
   Evidence: PMID 11755680 Closed in the default model.

430. Transport of Glutaryl Coenzyme A from Mitochondria into Cytosol
   glutaryl-CoA [mitochondria] ⇌ glutaryl-CoA [cytosol]
   Genes: DBI
   Evidence: PMID 20511713, 11859412, 16908521, 8001684

431. Transport of Isovaleryl Coenzyme A from Mitochondria into Cytosol
   isovaleryl-CoA [mitochondria] → isovaleryl-CoA [cytosol]
   Genes: DBI
   Evidence: PMID 20511713, 11859412, 16908521, 8001684

432. Uptake of Vaccenic Acid
   ATP [cytosol] + cis-vaccenic acid [extracellular] + CoA [cytosol] → AMP [cytosol] + PPi [cytosol] + 11-Octadecenoyl Coenzyme A [cytosol]
   Genes: SLC27A5 or SLC27A6 or SLC27A1 or SLC27A2 or SLC27A3 or SLC27A4
   Evidence: PMID 16868315, 17901542, 16357361, 17495600

433. Transport of 3-Hydroxy-Octadecenoyl Carnitine into Extra Cellular Space
   3-Hydroxy-Octadecenoyl Carnitine [cytosol] → 3-Hydroxy-Octadecenoyl Carnitine [extracellular]
   Evidence: PMID 19720082 Closed in the default model.

434. Activation of Succinate
   ATP + CoA + succinate → AMP + PPi + succinyl-CoA  (cytosol)
   Evidence: PMID 16103133

435. Transport of Myristoyl Carnitine into Extra Cellular Space
   tetradecenoylcarnitine(5) [cytosol] → tetradecenoylcarnitine(5) [extracellular]
   Evidence: PMID 19720082 Closed in the default model.

436. Transport of Tetradecenoyl Carnitine into Extra Cellular Space
   Tetradecenoyl Carnitine [cytosol] → Tetradecenoyl Carnitine [extracellular]
   Evidence: PMID 19720082 Closed in the default model.

437. Acylcoa Hydrolase, Cis, Cis-11, 14-Eicosadienoyl Coenzyme A, EC 3.1.2.2
   (11Z,14Z)-eicosadienoyl-CoA + H2O → CoA + H+ + Cis,Cis-11,14-Eicosadienoic Acid  (cytosol)

438. Acylcoa Hydrolase, Cytosolic, EC 3.1.2.2
   H2O + hexanoyl-CoA → CoA + H+ + Hexanoate (N-C6:0)  (cytosol) Closed in the default model.

439. Hydrolysis of Tetradecadienoyl Coenzyme A to Cis-5, 8-Tetradecadienoic Acid, EC 3.1.2.2
   H2O + Tetradecadienoyl Coenzyme A → CoA + H+ + Cia-5,8, Tetradecadienoic Acid  (cytosol) Closed in the default model.

440. Hydrolysis of Fatty Acyl Coenzyme A (14:1)
   H2O + Tetradecenoyl Coenzyme A (N-C14:1) → (9E)-tetradecenoic acid + CoA + H+  (cytosol)
   Genes: ACOT1 Closed in the default model.

441. Formation of Hexanoic Acid
   H2O + hexanoyl-CoA → CoA + H+ + hexanoic acid  (cytosol)
   Evidence: PMID 8371066 Closed in the default model.

442. Formation of 5-Hydroxy-Hexanoate
   H+ + hexanoic acid + NADPH + O2 → H2O + NADP+ + 5-Hydroxyhexanoic Acid  (cytosol)
   Evidence: PMID 8371066 Closed in the default model.

443. Formation of 7-Hydroxy-Octanoate
   H+ + NADPH + O2 + octanoic acid → H2O + NADP+ + 7-Hydroxy-Octanoate  (cytosol)
   Evidence: PMID 8799296, 2094705 Closed in the default model.

444. Formation of Ethylmalonyl Coa
   butyryl-CoA + CO2 → H+ + Ethylmalonyl Coenzyme A  (cytosol)
   Evidence: PMID 500826, 8283379, 22133302, 8725270 Closed in the default model.

445. Formation of Ethylmalonic Acid
   H2O + Ethylmalonyl Coenzyme A → CoA + H+ + Ethylmalonic Acid  (cytosol)
   Evidence: PMID 500826, 8283379, 22133302, 8725270 Closed in the default model.

446. Formation of Methyl-Succinyl Coa, EC 1.1.1.27
   Ethylmalonyl Coenzyme A → Methyl-Succinyl Coenzyme A  (cytosol)
   Evidence: PMID 8799296, 2094705 Closed in the default model.

447. Formation of Methyl-Succinate
   H2O + Methyl-Succinyl Coenzyme A → CoA + H+ + Methyl-Succinate  (cytosol)
   Evidence: PMID 8799296, 2094705 Closed in the default model.

448. Dehydrogenation of Heptadecanoyl Coa, EC 1.3.8.8
   FAD + heptadecanoyl-CoA → FADH2 + Trans-Delta-2-Heptadecanoyl Coenzyme A  (mitochondria)
   Genes: ACADL Closed in the default model.

449. Hydrolysis of Heptadecenoyl Coa, EC 3.1.2.2
   H2O + Trans-Delta-2-Heptadecanoyl Coenzyme A → CoA + H+ + Trans-Delta-2-Heptadecanoic Acid  (mitochondria)
   Genes: ACOT7 or ACOT8 or ACOT13 or ACOT2
   Evidence: PMID 11755680 Closed in the default model.

450. Hydrolysis of Trans, Cis, Cis-2, 11, 14-Eicosatrienoyl Coenzyme A to Trans, Cis, Cis-2, 11, 14-Eicosatrienoic Acid, EC 3.1.2.2
   H2O + trans,cis,cis-2,11,14-eicosatrienoyl-CoA → CoA + H+ + Trans,Cis,Cis-2,11,14-Eicosatrienoic Acid  (cytosol)
   Genes: ACOT7 or ACOT13 or ACOT11 or ACOT1
   Evidence: PMID 11755680 Closed in the default model.

451. Electron Transfer Flavoprotein
   FADH2 + Electron Transfer Flavoprotein Oxidized → FAD + Electron Transfer Flavoprotein Reduced  (mitochondria)
   Genes: ETFB and ETFA
   Evidence: PMID 3170610, 7601336

452. Electron Transfer Flavoprotein-Ubiquinone Oxidoreductase, EC 1.5.5.1
   ubiquinone + Electron Transfer Flavoprotein Reduced → ubiquinol + Electron Transfer Flavoprotein Oxidized  (mitochondria)
   Genes: ETFDH
   Evidence: PMID 10444348, 12049629

453. Peroxisomal Acyl Coenzyme A Thioesterase
   H2O + phytanoyl-CoA → CoA + H+ + Phytanate  (peroxisome)
   Genes: ACOT2
   Evidence: PMID 10944470 Closed in the default model.

454. Fatty Acid Activation (C16Br), Peroxisomal
   ATP + CoA + Phytanate → AMP + phytanoyl-CoA + PPi  (peroxisome)
   Genes: SLC27A2
   Evidence: PMID 11591435 Closed in the default model.

Boundary reactions, extracellular, both ways: Cis,Cis-11,14-Eicosadienoic Acid.

Subsystem: Fatty acid oxidation